One subsystem of Path2Models BMID000000140625, a genome-scale metabolic model of Mycoplasma pneumoniae (strain ATCC 29342 / M129): 5 reactions and 5 genes.
The model assigns no subsystems; reactions are grouped by the KEGG pathway of their KEGG reaction, so a group may be only a fragment of its pathway. Arrows are two-way because the pipeline did not curate directions.

1. 2-Phospho-D-glycerate 2,3-phosphomutase, EC 5.4.2.1, 5.4.2.4
   3-phospho-D-glycerate ⇌ 2-phospho-D-glycerate  (intracellular)
   Genes: MPN628 or MetaCyc_GJ6Z_674_MONOMER

2. dihydrolipoylprotein:NAD+ oxidoreductase, EC 1.8.1.4
   H(+) + NADH(2-) + lipoylprotein ⇌ dihydrolipoylprotein + NAD(+)  (intracellular)
   Genes: MPN390

3. S-aminomethyldihydrolipoylprotein:(6S)-tetrahydrofolate aminomethyltransferase (ammonia-forming), EC 2.1.2.10
   NH4(+) + dihydrolipoylprotein + (6R)-5,10-methylenetetrahydrofolate ⇌ (6S)-5,6,7,8-tetrahydrofolate + S(8)-aminomethyldihydrolipoylprotein  (intracellular)
   Genes: MPN576

4. 5,10-Methylenetetrahydrofolate:glycine hydroxymethyltransferase, EC 2.1.2.1
   (6R)-5,10-methylenetetrahydrofolate + H2O + glycine ⇌ L-serine + (6S)-5,6,7,8-tetrahydrofolate  (intracellular)
   Genes: MPN576 or MetaCyc_GJ6Z_622_MONOMER

5. L-Serine:glyoxylate aminotransferase, EC 2.6.1.45
   L-serine + glyoxylate ⇌ glycine + 3-hydroxypyruvate  (intracellular)
   Genes: MPN576

Genes: MPN628, MetaCyc_GJ6Z_674_MONOMER, MPN576, MetaCyc_GJ6Z_622_MONOMER, MPN390

Subsystem: Glycine, serine and threonine metabolism